Metabolic pathways - Rickettsia australis (part 3 of 3)
KEGG pathway rau01100
Organism: Rickettsia australis (Prokaryotes > Bacteria > Alphaproteobacteria > Rickettsia)
Projected from a reference pathway through KEGG orthologs, so not all of it need apply to this organism.

## Further reactions
- (2E)-Octadecenoyl-[acp] <=> Octadecanoyl-[acyl-carrier protein]. (2E)-Octadecenoyl-[acp] + NADH + H+ <=> Octadecanoyl-[acyl-carrier protein] + NAD+ (R07765, EC 1.3.1.9). Catalysed by enoyl-[acyl-carrier protein] reductase I: MC5_05360.
- CoA <=> Acyl-carrier protein. CoA + Apo-[acyl-carrier protein] <=> Adenosine 3',5'-bisphosphate + Acyl-carrier protein (R01625, EC 2.7.8.7). Catalysed by holo-[acyl-carrier protein] synthase: acpS (MC5_03470).
- Acetoacetyl-CoA <=> Acetoacetate. Succinyl-CoA + Acetoacetate <=> Succinate + Acetoacetyl-CoA (R00410, EC 2.8.3.5). Catalysed by 3-oxoacid CoA-transferase subunit A: MC5_03340; 3-oxoacid CoA-transferase subunit B: MC5_03335.
- (S)-3-Hydroxybutanoyl-CoA <=> (R)-3-Hydroxybutanoyl-CoA (R03276, EC 5.1.2.3). Catalysed by 3-hydroxyacyl-CoA dehydrogenase / enoyl-CoA hydratase / 3-hydroxybutyryl-CoA epimerase: MC5_03745.
- (R)-3-Hydroxybutanoyl-CoA <=> Poly-beta-hydroxybutyrate. n (R)-3-Hydroxybutanoyl-CoA <=> Poly-beta-hydroxybutyrate + n CoA (R04254, EC 2.3.1.304). Catalysed by poly[(R)-3-hydroxyalkanoate] polymerase subunit PhaC: MC5_01430, MC5_02040.
- Poly-beta-hydroxybutyrate <=> (R)-3-((R)-3-Hydroxybutanoyloxy)butanoate. Poly-beta-hydroxybutyrate + H2O <=> Poly[(R)-3-hydroxybutanoate]x + (R)-3-((R)-3-Hydroxybutanoyloxy)butanoate (R05118, EC 3.1.1.75). Catalysed by poly(3-hydroxybutyrate) depolymerase: MC5_02595.
- Propanoyl-CoA <=> Propanoyl phosphate. Propanoyl-CoA + Orthophosphate <=> Propanoyl phosphate + CoA (R00921, EC 2.3.1.8). Catalysed by phosphate acetyltransferase: MC5_00040.
- 2-Oxoglutarate <=> L-Glutamate. L-Glutamate + NAD+ + H2O <=> 2-Oxoglutarate + Ammonia + NADH + H+ (R00243, EC 1.4.1.2). Catalysed by glutamate dehydrogenase: MC5_02225.
- (4R)-4-Hydroxy-2-oxoglutarate <=> L-erythro-4-Hydroxyglutamate. L-erythro-4-Hydroxyglutamate + 2-Oxoglutarate <=> (4R)-4-Hydroxy-2-oxoglutarate + L-Glutamate (R05052, EC 2.6.1.1). Catalysed by aspartate aminotransferase: MC5_00845.
- alpha-D-Ribose 1,2-cyclic phosphate 5-phosphate <=> D-Ribose 1,5-bisphosphate. alpha-D-Ribose 1,2-cyclic phosphate 5-phosphate + H2O <=> D-Ribose 1,5-bisphosphate (R10205, EC 3.1.4.55). Catalysed by phosphoribosyl 1,2-cyclic phosphate phosphodiesterase: MC5_01065.
- Pyruvate <=> Acetyl-CoA. Pyruvate + CoA + NAD+ <=> Acetyl-CoA + CO2 + NADH + H+ (R00209, EC 1.2.1.104). Catalysed by pyruvate dehydrogenase E1 component subunit alpha: MC5_06205; pyruvate dehydrogenase E1 component subunit beta: MC5_06200; dihydrolipoyl dehydrogenase: MC5_01640, MC5_04185; pyruvate dehydrogenase E2 component (dihydrolipoyllysine-residue acetyltransferase): MC5_04340.
- L-Cysteate <=> 3-Sulfopyruvate. L-Cysteate + 2-Oxoglutarate <=> 3-Sulfopyruvate + L-Glutamate (R02433, EC 2.6.1.1). Catalysed by aspartate aminotransferase: MC5_00845.
- D-Alanine <=> D-Alanyl-D-alanine. ATP + 2 D-Alanine <=> ADP + Orthophosphate + D-Alanyl-D-alanine (R01150, EC 6.3.2.4). Catalysed by D-alanine-D-alanine ligase: ddl (MC5_06280).
- 3-Sulfinylpyruvate <=> 3-Sulfino-L-alanine. 3-Sulfino-L-alanine + 2-Oxoglutarate <=> 3-Sulfinylpyruvate + L-Glutamate (R02619, EC 2.6.1.1). Catalysed by aspartate aminotransferase: MC5_00845.
- L-Cysteine + [Enzyme]-cysteine <=> [Enzyme]-S-sulfanylcysteine. [Enzyme]-cysteine + L-Cysteine <=> [Enzyme]-S-sulfanylcysteine + L-Alanine (R07460, EC 2.8.1.7). Catalysed by cysteine desulfurase: MC5_04000, MC5_04005.
- Mercaptopyruvate <=> L-Cysteine. L-Cysteine + 2-Oxoglutarate <=> Mercaptopyruvate + Glutamate (R00896, EC 2.6.1.1). Catalysed by aspartate aminotransferase: MC5_00845.
- 2-Oxoglutarate <=> Succinyl-CoA. 2-Oxoglutarate + CoA + NAD+ <=> Succinyl-CoA + CO2 + NADH + H+ (R08549, EC 1.2.1.105). Catalysed by 2-oxoglutarate dehydrogenase E1 component: sucA; dihydrolipoyl dehydrogenase: MC5_01640, MC5_04185; 2-oxoglutarate dehydrogenase E2 component (dihydrolipoamide succinyltransferase): MC5_06870.
- 2-Methylprop-2-enoyl-CoA <=> (S)-3-Hydroxyisobutyryl-CoA. 2-Methylprop-2-enoyl-CoA + H2O <=> (S)-3-Hydroxyisobutyryl-CoA (R04224, EC 4.2.1.17). Catalysed by 3-hydroxyacyl-CoA dehydrogenase / enoyl-CoA hydratase / 3-hydroxybutyryl-CoA epimerase: MC5_03745.
- Phosphatidylcholine <=> Phosphatidate. Phosphatidylcholine + H2O <=> Phosphatidate + Choline (R01310, EC 3.1.4.4). Catalysed by phospholipase D: MC5_01435.
- Mandelonitrile <=> Prunasin. Prunasin + H2O <=> Mandelonitrile + D-Glucose (R02558, EC 3.2.1.21). Catalysed by beta-glucosidase: MC5_02315.
- Prunasin <=> Amygdalin. Prunasin + D-Glucose <=> Amygdalin + H2O (R02985, EC 3.2.1.21). Catalysed by beta-glucosidase: MC5_02315.
- Quercetin <=> Isoquercitrin. Isoquercitrin + H2O <=> Quercetin + beta-D-Glucose (R13065, EC 3.2.1.21). Catalysed by beta-glucosidase: MC5_02315.
- Itaconate <=> Itaconyl-CoA. ATP + Itaconate + CoA <=> ADP + Orthophosphate + Itaconyl-CoA (R02404, EC 6.2.1.5). Catalysed by succinyl-CoA synthetase alpha subunit: MC5_04865; succinyl-CoA synthetase beta subunit: sucC.
- Guanosine 3'-diphosphate 5'-triphosphate <=> Guanosine 3',5'-bis(diphosphate). Guanosine 3'-diphosphate 5'-triphosphate + H2O <=> Guanosine 3',5'-bis(diphosphate) + Orthophosphate (R03409, EC 3.6.1.11, 3.6.1.40). Catalysed by exopolyphosphatase / guanosine-5'-triphosphate,3'-diphosphate pyrophosphatase: MC5_05995.
- dGTP <=> Deoxyguanosine. dGTP + H2O <=> Deoxyguanosine + Triphosphate (R01856, EC 3.1.5.1). Catalysed by dGTPase: MC5_00710.
- Folinic acid <=> 5,10-Methenyltetrahydrofolate. ATP + Folinic acid + H+ <=> ADP + Orthophosphate + 5,10-Methenyltetrahydrofolate (R02301, EC 6.3.3.2). Catalysed by 5-formyltetrahydrofolate cyclo-ligase: MC5_04180.
- Tetrahydrofolate <=> 10-Formyltetrahydrofolate. L-Methionyl-tRNA + 10-Formyltetrahydrofolate <=> Tetrahydrofolate + N-Formylmethionyl-tRNA (R03940, EC 2.1.2.9). Catalysed by methionyl-tRNA formyltransferase: fmt (MC5_06590).
- Adenosine <=> Adenine. Adenosine + Orthophosphate <=> Adenine + alpha-D-Ribose 1-phosphate (R01561, EC 2.4.2.1). Catalysed by purine-nucleoside/S-methyl-5'-thioadenosine phosphorylase / adenosine deaminase: MC5_04490.
- dADP <=> dAMP. ATP + dAMP <=> ADP + dADP (R01547, EC 2.7.4.3). Catalysed by adenylate kinase: adk.
- Dimethylallyl diphosphate <=> tRNA containing 6-isopentenyladenosine. Dimethylallyl diphosphate + tRNA adenine <=> Diphosphate + tRNA containing 6-isopentenyladenosine (R01122, EC 2.5.1.75). Catalysed by tRNA dimethylallyltransferase: miaA (MC5_04565).
- CTP <=> CMP. CTP + H2O <=> CMP + Diphosphate (R00515, EC 3.6.1.-). Catalysed by nucleoside triphosphate pyrophosphatase: MC5_01455.
- CDP <=> CMP. ATP + CMP <=> ADP + CDP (R00512, EC 2.7.4.25). Catalysed by CMP/dCMP kinase: cmk (MC5_04285).
- dCTP <=> dUTP. dCTP + H2O <=> dUTP + Ammonia (R02325, EC 3.5.4.13). Catalysed by dCTP deaminase: dcd (MC5_00740).
- dUDP <=> dUMP. ATP + dUMP <=> ADP + dUDP (R02098, EC 2.7.4.9). Catalysed by dTMP kinase: tmk.
- L-Serine <=> 5,10-Methylenetetrahydromethanopterin. L-Serine + 5,6,7,8-Tetrahydromethanopterin <=> 5,10-Methylenetetrahydromethanopterin + Glycine + H2O (R09099, EC 2.1.2.1). Catalysed by glycine hydroxymethyltransferase: glyA.
- Uroporphyrinogen I <=> Coproporphyrinogen I. Uroporphyrinogen I <=> Coproporphyrinogen I + 4 CO2 (R04972, EC 4.1.1.37). Catalysed by uroporphyrinogen decarboxylase: hemE.
- Heme <=> Heme O. Heme + H2O + trans,trans-Farnesyl diphosphate <=> Heme O + Diphosphate (R07411, EC 2.5.1.141). Catalysed by heme o synthase: MC5_05510.
- Heme O <=> Heme A. Heme O + H2O + 2 Acceptor <=> Heme A + 2 Reduced acceptor (R07412, EC 1.17.99.9). Catalysed by heme a synthase: MC5_06225.
- UMP <=> UTP. UTP + H2O <=> UMP + Diphosphate (R00662, EC 3.6.1.-). Catalysed by nucleoside triphosphate pyrophosphatase: MC5_01455.
- Thiamin diphosphate <=> Thiamin triphosphate. Thiamin diphosphate + ADP <=> Thiamin triphosphate + AMP (R11319, EC 2.7.4.3). Catalysed by adenylate kinase: adk.
- Inositol 1-phosphate <=> myo-Inositol. Inositol 1-phosphate + H2O <=> myo-Inositol + Orthophosphate (R01185, EC 3.1.3.25). Catalysed by myo-inositol-1(or 4)-monophosphatase: MC5_06350.
- 2-Polyprenyl-6-methoxyphenol <=> 2-Polyprenyl-6-methoxy-1,4-benzoquinone. 2-Polyprenyl-6-methoxyphenol + Oxygen <=> 2-Polyprenyl-6-methoxy-1,4-benzoquinone + H2O (R08773, EC 1.14.13.-). Catalysed by 2-octaprenyl-6-methoxyphenol hydroxylase: MC5_03700.
- 2-Polyprenyl-6-methoxy-1,4-benzoquinone <=> 2-Polyprenyl-3-methyl-6-methoxy-1,4-benzoquinone. 2-Polyprenyl-6-methoxy-1,4-benzoquinone + S-Adenosyl-L-methionine <=> 2-Polyprenyl-3-methyl-6-methoxy-1,4-benzoquinone + S-Adenosyl-L-homocysteine (R08774). Catalysed by demethylmenaquinone methyltransferase / 2-methoxy-6-polyprenyl-1,4-benzoquinol methylase: ubiE.
- 2-Polyprenyl-3-methyl-6-methoxy-1,4-benzoquinone <=> 2-Polyprenyl-3-methyl-5-hydroxy-6-methoxy-1,4-benzoquinone. 2-Polyprenyl-3-methyl-6-methoxy-1,4-benzoquinone + Reduced acceptor + Oxygen <=> 2-Polyprenyl-3-methyl-5-hydroxy-6-methoxy-1,4-benzoquinone + Acceptor + H2O (R08775, EC 1.14.13.-). Catalysed by 3-demethoxyubiquinol 3-hydroxylase: MC5_06790.
- Links Ubiquinol and Ubiquinone. 2 Ubiquinol + Oxygen + 4 H+ <=> 2 Ubiquinone + 2 H2O + 4 H+ (R11325, EC 7.1.1.7). Catalysed by cytochrome bd ubiquinol oxidase subunit I: MC5_06515; cytochrome bd ubiquinol oxidase subunit II: MC5_06510.
- meso-2,6-Diaminoheptanedioate <=> UDP-N-acetylmuramoyl-L-alanyl-gamma-D-glutamyl-meso-2,6-diaminopimelate. ATP + UDP-N-acetylmuramoyl-L-alanyl-D-glutamate + meso-2,6-Diaminoheptanedioate <=> ADP + Orthophosphate + UDP-N-acetylmuramoyl-L-alanyl-gamma-D-glutamyl-meso-2,6-diaminopimelate (R02788, EC 6.3.2.13). Catalysed by UDP-N-acetylmuramoyl-L-alanyl-D-glutamate--2,6-diaminopimelate ligase: murE (MC5_03305).
- UDP-N-acetylmuramoyl-L-alanyl-gamma-D-glutamyl-meso-2,6-diaminopimelate <=> UDP-N-acetylmuramoyl-L-alanyl-D-glutamyl-6-carboxy-L-lysyl-D-alanyl-D-alanine. ATP + UDP-N-acetylmuramoyl-L-alanyl-gamma-D-glutamyl-meso-2,6-diaminopimelate + D-Alanyl-D-alanine <=> ADP + Orthophosphate + UDP-N-acetylmuramoyl-L-alanyl-D-glutamyl-6-carboxy-L-lysyl-D-alanyl-D-alanine (R04617, EC 6.3.2.10). Catalysed by UDP-N-acetylmuramoyl-tripeptide--D-alanyl-D-alanine ligase: MC5_03310.
- UDP-N-acetylmuramoyl-L-alanyl-D-glutamyl-6-carboxy-L-lysyl-D-alanyl-D-alanine <=> Undecaprenyl-diphospho-N-acetylmuramoyl-L-alanyl-D-glutamyl-meso-2,6-diaminopimeloyl-D-alanyl-D-alanine. UDP-N-acetylmuramoyl-L-alanyl-D-glutamyl-6-carboxy-L-lysyl-D-alanyl-D-alanine + di-trans,poly-cis-Undecaprenyl phosphate <=> UMP + Undecaprenyl-diphospho-N-acetylmuramoyl-L-alanyl-D-glutamyl-meso-2,6-diaminopimeloyl-D-alanyl-D-alanine (R05630, EC 2.7.8.13). Catalysed by phospho-N-acetylmuramoyl-pentapeptide-transferase: mraY (MC5_03315).
- Undecaprenyl-diphospho-N-acetylmuramoyl-L-alanyl-D-glutamyl-meso-2,6-diaminopimeloyl-D-alanyl-D-alanine <=> Undecaprenyl-diphospho-N-acetylmuramoyl-(N-acetylglucosamine)-L-alanyl-D-glutamyl-meso-2,6-diaminopimeloyl-D-alanyl-D-alanine. Undecaprenyl-diphospho-N-acetylmuramoyl-L-alanyl-D-glutamyl-meso-2,6-diaminopimeloyl-D-alanyl-D-alanine + UDP-N-acetyl-alpha-D-glucosamine <=> Undecaprenyl-diphospho-N-acetylmuramoyl-(N-acetylglucosamine)-L-alanyl-D-glutamyl-meso-2,6-diaminopimeloyl-D-alanyl-D-alanine + UDP (R05032, EC 2.4.1.227). Catalysed by UDP-N-acetylglucosamine--N-acetylmuramyl-(pentapeptide) pyrophosphoryl-undecaprenol N-acetylglucosamine transferase: murG (MC5_05030).
- Cellobiose <=> D-Glucose. Cellobiose + H2O <=> 2 D-Glucose (R00306, EC 3.2.1.21). Catalysed by beta-glucosidase: MC5_02315.
- Cellodextrin <=> Cellobiose. Cellodextrin + (n-2) H2O <=> (n-2) D-Glucose + Cellobiose (R02887, EC 3.2.1.21). Catalysed by beta-glucosidase: MC5_02315.
- beta-D-Glucoside <=> D-Glucose. beta-D-Glucoside + H2O <=> D-Glucose + ROH (R03527, EC 3.2.1.21). Catalysed by beta-glucosidase: MC5_02315.
- NAD+ <=> NADP+. ATP + NAD+ <=> ADP + NADP+ (R00104, EC 2.7.1.23). Catalysed by NAD+ kinase: ppnK (MC5_04805).
- NAD+ <=> NADP+. NADPH + NAD+ + H+ <=> NADP+ + NADH + H+ (R13176, EC 7.1.1.1). Catalysed by proton-translocating NAD(P)+ transhydrogenase subunit alpha: MC5_01120, MC5_01125; proton-translocating NAD(P)+ transhydrogenase subunit beta: MC5_00765.
- dGDP <=> dGMP. ATP + dGMP <=> ADP + dGDP (R02090, EC 2.7.4.8). Catalysed by guanylate kinase: gmk.
- dCDP <=> dCMP. ATP + dCMP <=> ADP + dCDP (R01665, EC 2.7.4.25). Catalysed by CMP/dCMP kinase: cmk.
- L-Alanine <=> D-Alanine (R00401, EC 5.1.1.1). Catalysed by alanine racemase: alr (MC5_00130).
- dTTP <=> dTMP. dTTP + H2O <=> dTMP + Diphosphate (R11323, EC 3.6.1.-). Catalysed by nucleoside triphosphate pyrophosphatase: MC5_01455.
- 3-Hydroxypimeloyl-CoA <=> 3-Oxopimeloyl-CoA. 3-Hydroxypimeloyl-CoA + NAD+ <=> 3-Oxopimeloyl-CoA + NADH + H+ (R05305, EC 1.1.1.35). Catalysed by 3-hydroxyacyl-CoA dehydrogenase / enoyl-CoA hydratase / 3-hydroxybutyryl-CoA epimerase: MC5_03745.
- Biotin <=> Biotinyl-5'-AMP. ATP + Biotin <=> Diphosphate + Biotinyl-5'-AMP (R01074, EC 6.3.4.15). Catalysed by BirA family transcriptional regulator, biotin operon repressor / biotin---[acetyl-CoA-carboxylase] ligase: MC5_04405.
- Biotinyl-5'-AMP <=> Holo-[carboxylase]. Biotinyl-5'-AMP + Apo-[carboxylase] <=> AMP + Holo-[carboxylase] (R05145, EC 6.3.4.15). Catalysed by BirA family transcriptional regulator, biotin operon repressor / biotin---[acetyl-CoA-carboxylase] ligase: MC5_04405.
- 4a-Hydroxytetrahydrobiopterin <=> Dihydrobiopterin. 4a-Hydroxytetrahydrobiopterin <=> Dihydrobiopterin + H2O (R04734, EC 4.2.1.96). Catalysed by 4a-hydroxytetrahydrobiopterin dehydratase: MC5_06380.
- Naringenin <=> Naringenin 7-O-beta-D-glucoside. Naringenin 7-O-beta-D-glucoside + H2O <=> Naringenin + beta-D-Glucose (R13081, EC 3.2.1.21). Catalysed by beta-glucosidase: MC5_02315.
- (S)-4-Hydroxymandelonitrile <=> Dhurrin. Dhurrin + H2O <=> (S)-4-Hydroxymandelonitrile + beta-D-Glucose (R10035, EC 3.2.1.21). Catalysed by beta-glucosidase: MC5_02315.
- Reduced FMN <=> Prenylated FMNH2. Dimethylallyl phosphate + Reduced FMN <=> Prenylated FMNH2 + Orthophosphate (R11225, EC 2.5.1.129). Catalysed by flavin prenyltransferase: MC5_03935.
- Propanoate <=> Propanoyl phosphate. ATP + Propanoate <=> ADP + Propanoyl phosphate (R01353, EC 2.7.2.1). Catalysed by acetate kinase: MC5_00035.
- myo-Inositol 4-phosphate <=> myo-Inositol. myo-Inositol 4-phosphate + H2O <=> myo-Inositol + Orthophosphate (R01186, EC 3.1.3.25). Catalysed by myo-inositol-1(or 4)-monophosphatase: MC5_06350.
- 3'-Phosphoadenylyl sulfate <=> Adenylyl sulfate. 3'-Phosphoadenylyl sulfate + H2O <=> Adenylyl sulfate + Orthophosphate (R00508, EC 3.1.3.7). Catalysed by 3'(2'), 5'-bisphosphate nucleotidase: MC5_05920.
- sn-Glycerol 3-phosphate <=> Glycerone phosphate. sn-Glycerol 3-phosphate + NAD+ <=> Glycerone phosphate + NADH + H+ (R00842, EC 1.1.1.94). Catalysed by glycerol-3-phosphate dehydrogenase (NAD(P)+): gpsA (MC5_04795).
- sn-Glycerol 3-phosphate <=> Glycerone phosphate. sn-Glycerol 3-phosphate + NADP+ <=> Glycerone phosphate + NADPH + H+ (R00844, EC 1.1.1.94). Catalysed by glycerol-3-phosphate dehydrogenase (NAD(P)+): gpsA.
- Phosphatidylethanolamine <=> Phosphatidate. Phosphatidylethanolamine + H2O <=> Ethanolamine + Phosphatidate (R02051, EC 3.1.4.4). Catalysed by phospholipase D: MC5_01435.
- CDP-diacylglycerol <=> Phosphatidylglycerophosphate. CDP-diacylglycerol + sn-Glycerol 3-phosphate <=> CMP + Phosphatidylglycerophosphate (R01801, EC 2.7.8.5). Catalysed by CDP-diacylglycerol---glycerol-3-phosphate 3-phosphatidyltransferase: MC5_00585.
- Phosphatidylglycerophosphate <=> Phosphatidylglycerol. Phosphatidylglycerophosphate + H2O <=> Phosphatidylglycerol + Orthophosphate (R02029, EC 3.1.3.27). Catalysed by phosphatidylglycerophosphatase A: MC5_02160.
- Cys-Gly <=> Glycine + L-Cysteine. Cys-Gly + H2O <=> L-Cysteine + Glycine (R00899, EC 3.4.11.1). Catalysed by leucyl aminopeptidase: MC5_07140.
- Glutathione <=> R-S-Glutathione. RX + Glutathione <=> Halide + R-S-Glutathione (R03522, EC 2.5.1.18). Catalysed by glutathione S-transferase: MC5_04455.
- R-S-Cysteinylglycine <=> S-Substituted L-cysteine. R-S-Cysteinylglycine + H2O <=> S-Substituted L-cysteine + Glycine (R04951, EC 3.4.11.1). Catalysed by leucyl aminopeptidase: MC5_07140.
- ITP <=> IDP. ATP + IDP <=> ADP + ITP (R00722, EC 2.7.4.6). Catalysed by nucleoside-diphosphate kinase: ndk.
- Acyl-[acyl-carrier protein] <=> trans-2,3-Dehydroacyl-[acyl-carrier protein]. Acyl-[acyl-carrier protein] + NADP+ <=> trans-2,3-Dehydroacyl-[acyl-carrier protein] + NADPH + H+ (R01404, EC 1.3.1.10). Catalysed by enoyl-[acyl-carrier protein] reductase I: MC5_05360.
- 3-Oxoacyl-[acyl-carrier protein] <=> (3R)-3-Hydroxyacyl-[acyl-carrier protein]. (3R)-3-Hydroxyacyl-[acyl-carrier protein] + NADP+ <=> 3-Oxoacyl-[acyl-carrier protein] + NADPH + H+ (R02767, EC 1.1.1.100). Catalysed by 3-oxoacyl-[acyl-carrier protein] reductase: fabG.
- (3R)-3-Hydroxyacyl-[acyl-carrier protein] <=> trans-2,3-Dehydroacyl-[acyl-carrier protein]. (3R)-3-Hydroxyacyl-[acyl-carrier protein] <=> trans-2,3-Dehydroacyl-[acyl-carrier protein] + H2O (R10208, EC 4.2.1.59). Catalysed by 3-hydroxyacyl-[acyl-carrier-protein] dehydratase: fabZ.
- UDP-N-acetylmuramoyl-L-alanine <=> UDP-N-acetylmuramoyl-L-alanyl-D-glutamate. ATP + UDP-N-acetylmuramoyl-L-alanine + D-Glutamate <=> ADP + Orthophosphate + UDP-N-acetylmuramoyl-L-alanyl-D-glutamate (R02783, EC 6.3.2.9). Catalysed by UDP-N-acetylmuramoylalanine--D-glutamate ligase: murD (MC5_05040).
- UDP-N-acetylmuramoyl-L-alanyl-gamma-D-glutamyl-L-lysine <=> UDPMurNAc(oyl-L-Ala-D-gamma-Glu-L-Lys-D-Ala-D-Ala). ATP + UDP-N-acetylmuramoyl-L-alanyl-gamma-D-glutamyl-L-lysine + D-Alanyl-D-alanine <=> ADP + Orthophosphate + UDPMurNAc(oyl-L-Ala-D-gamma-Glu-L-Lys-D-Ala-D-Ala) (R04573, EC 6.3.2.10). Catalysed by UDP-N-acetylmuramoyl-tripeptide--D-alanyl-D-alanine ligase: MC5_03310.
- UDPMurNAc(oyl-L-Ala-D-gamma-Glu-L-Lys-D-Ala-D-Ala) <=> MurAc(oyl-L-Ala-D-gamma-Glu-L-Lys-D-Ala-D-Ala)-diphospho-undecaprenol. UDPMurNAc(oyl-L-Ala-D-gamma-Glu-L-Lys-D-Ala-D-Ala) + di-trans,poly-cis-Undecaprenyl phosphate <=> UMP + MurAc(oyl-L-Ala-D-gamma-Glu-L-Lys-D-Ala-D-Ala)-diphospho-undecaprenol (R05629, EC 2.7.8.13). Catalysed by phospho-N-acetylmuramoyl-pentapeptide-transferase: mraY.
- MurAc(oyl-L-Ala-D-gamma-Glu-L-Lys-D-Ala-D-Ala)-diphospho-undecaprenol <=> Undecaprenyl-diphospho-N-acetylmuramoyl-(N-acetylglucosamine)-L-alanyl-gamma-D-glutamyl-L-lysyl-D-alanyl-D-alanine. MurAc(oyl-L-Ala-D-gamma-Glu-L-Lys-D-Ala-D-Ala)-diphospho-undecaprenol + UDP-N-acetyl-alpha-D-glucosamine <=> Undecaprenyl-diphospho-N-acetylmuramoyl-(N-acetylglucosamine)-L-alanyl-gamma-D-glutamyl-L-lysyl-D-alanyl-D-alanine + UDP (R05662, EC 2.4.1.227). Catalysed by UDP-N-acetylglucosamine--N-acetylmuramyl-(pentapeptide) pyrophosphoryl-undecaprenol N-acetylglucosamine transferase: murG.
- UDP-N-acetylmuramoyl-L-alanine <=> UDP-N-acetylmuramate. ATP + UDP-N-acetylmuramate + L-Alanine <=> ADP + Orthophosphate + UDP-N-acetylmuramoyl-L-alanine (R03193, EC 6.3.2.8). Catalysed by UDP-N-acetylmuramate--alanine ligase: murC (MC5_06290).
- 3-Carboxy-cis,cis-muconate <=> 3,4-Dihydroxybenzoate. 3,4-Dihydroxybenzoate + Oxygen <=> 3-Carboxy-cis,cis-muconate (R01631, EC 1.13.11.3). Catalysed by protocatechuate 3,4-dioxygenase, beta subunit: MC5_05120.
- D-Allose 6-phosphate <=> D-Allulose 6-phosphate (R09030, EC 5.3.1.6). Catalysed by ribose 5-phosphate isomerase B: MC5_05895.
- Glutaminyl-tRNA <=> L-Glutamyl-tRNA(Gln). Glutaminyl-tRNA + L-Glutamate + Orthophosphate + ADP <=> L-Glutamyl-tRNA(Gln) + L-Glutamine + ATP + H2O (R03905, EC 6.3.5.7). Catalysed by aspartyl-tRNA(Asn)/glutamyl-tRNA(Gln) amidotransferase subunit A: gatA (MC5_07090); aspartyl-tRNA(Asn)/glutamyl-tRNA(Gln) amidotransferase subunit B: gatB (MC5_07095); aspartyl-tRNA(Asn)/glutamyl-tRNA(Gln) amidotransferase subunit C: gatC (MC5_07085).
- 3-Hydroxyisovaleryl-CoA <=> 3-Methylcrotonyl-CoA. 3-Hydroxyisovaleryl-CoA <=> 3-Methylcrotonyl-CoA + H2O (R04137, EC 4.2.1.17). Catalysed by 3-hydroxyacyl-CoA dehydrogenase / enoyl-CoA hydratase / 3-hydroxybutyryl-CoA epimerase: MC5_03745.
- (2S,3S)-3-Hydroxy-2-methylbutanoyl-CoA <=> 2-Methylacetoacetyl-CoA. (2S,3S)-3-Hydroxy-2-methylbutanoyl-CoA + NAD+ <=> 2-Methylacetoacetyl-CoA + NADH + H+ (R04203, EC 1.1.1.35). Catalysed by 3-hydroxyacyl-CoA dehydrogenase / enoyl-CoA hydratase / 3-hydroxybutyryl-CoA epimerase: MC5_03745.
- (2S,3S)-3-Hydroxy-2-methylbutanoyl-CoA <=> 2-Methylbut-2-enoyl-CoA. (2S,3S)-3-Hydroxy-2-methylbutanoyl-CoA <=> 2-Methylbut-2-enoyl-CoA + H2O (R04204, EC 4.2.1.17). Catalysed by 3-hydroxyacyl-CoA dehydrogenase / enoyl-CoA hydratase / 3-hydroxybutyryl-CoA epimerase: MC5_03745.
- O-1-Alk-1-enyl-2-acyl-sn-glycero-3-phosphoethanolamine <=> 2-Acyl-1-(1-alkenyl)-sn-glycero-3-phosphate. O-1-Alk-1-enyl-2-acyl-sn-glycero-3-phosphoethanolamine + H2O <=> 2-Acyl-1-(1-alkenyl)-sn-glycero-3-phosphate + Ethanolamine (R07385, EC 3.1.4.4). Catalysed by phospholipase D: MC5_01435.
- L-Selenomethionine <=> Selenomethionyl-tRNA(Met). ATP + L-Selenomethionine + tRNA(Met) <=> AMP + Diphosphate + Selenomethionyl-tRNA(Met) (R04773, EC 6.1.1.10). Catalysed by methionyl-tRNA synthetase: MC5_02570.
- Linamarin <=> Acetone cyanohydrin. Linamarin + H2O <=> Acetone cyanohydrin + beta-D-Glucose (R10040, EC 3.2.1.21). Catalysed by beta-glucosidase: MC5_02315.
- (S)-2-Aminobutanoate <=> 2-Oxobutanoate. (S)-2-Aminobutanoate + 2-Oxoglutarate <=> 2-Oxobutanoate + L-Glutamate (R10991, EC 2.6.1.42). Catalysed by branched-chain amino acid aminotransferase: MC5_04885.
- H. pylori KDO2-lipid IVA <=> Stearoyl-KDO2-lipid IVA. Octadecanoyl-[acyl-carrier protein] + H. pylori KDO2-lipid IVA <=> Stearoyl-KDO2-lipid IVA + Acyl-carrier protein (R12193, EC 2.3.1.-). Catalysed by Kdo2-lipid IVA lauroyltransferase/acyltransferase: MC5_02290.
- Daidzin <=> Daidzein. Daidzin + H2O <=> Daidzein + beta-D-Glucose (R13051, EC 3.2.1.21). Catalysed by beta-glucosidase: MC5_02315.
- Acyl-[acyl-carrier protein] + Malonyl-[acyl-carrier protein] <=> 3-Oxoacyl-[acyl-carrier protein] + CO2 + Acyl-carrier protein (R02768, EC 2.3.1.179). Catalysed by 3-oxoacyl-[acyl-carrier-protein] synthase II: MC5_01920.

## Other genes on the map
- MC5_06150: Ubiquinol-cytochrome c reductase iron-sulfur subunit [K00411; EC 7.1.1.8]
- MC5_06140: cytochrome b [K00412]
- MC5_06135: cytochrome c1, heme protein precursor [K00413]
- MC5_00500: Acyl-CoA desaturase 1 [K00507; EC 1.14.19.1]
- MC5_00265: F0F1 ATP synthase subunit A [K02108]
- MC5_00245: F0F1 ATP synthase subunit B [K02109]
- MC5_00250: F0F1 ATP synthase subunit B' [K02109]
- MC5_00255: F0F1 ATP synthase subunit C [K02110]
- MC5_01650: F0F1 ATP synthase subunit alpha [K02111; EC 7.1.2.2, 7.2.2.1]
- MC5_01660: F0F1 ATP synthase subunit beta [K02112; EC 7.1.2.2, 7.2.2.1]
- MC5_01645: F0F1 ATP synthase subunit delta [K02113]
- atpC (MC5_01665): F0F1 ATP synthase subunit epsilon [K02114]
- MC5_01655: F0F1 ATP synthase subunit gamma [K02115]
- MC5_05865: cytochrome C oxidase assembly protein [K02258]
- MC5_05075: cytochrome c oxidase polypeptide I [K02274; EC 7.1.1.9]
- MC5_05065: cytochrome c oxidase polypeptide II [K02275; EC 7.1.1.9]
- MC5_06785: cytochrome c oxidase subunit III [K02276; EC 7.1.1.9]
- MC5_03655: penicillin-binding protein [K03587; EC 3.4.16.4]
- MC5_01610: 1A family penicillin-binding protein [K05366; EC 2.4.99.28, 3.4.16.4]
- MC5_06740: bifunctional penicillin-binding protein 1C [K05367; EC 2.4.99.28]
- MC5_03665: penicillin-binding protein [K05515; EC 3.4.16.4]
- MC5_05155: Penicillin-binding protein dacF precursor [K07258; EC 3.4.16.4]
- MC5_06250: cytochrome c [K08738]

## Modules complete in this genome
- Pyrimidine ribonucleotide biosynthesis, UMP => UDP/UTP,CDP/CTP (M00052)
- Deoxyribonucleotide biosynthesis, ADP/GDP/CDP/UDP => dATP/dGTP/dCTP/dUTP (M00053)
- NADH:quinone oxidoreductase, prokaryotes (M00144)
- Succinate dehydrogenase, prokaryotes (M00149)
- Citrate cycle, first carbon oxidation, oxaloacetate => 2-oxoglutarate (M00010)
- Citrate cycle, second carbon oxidation, 2-oxoglutarate => oxaloacetate (M00011)
- Citrate cycle (TCA cycle, Krebs cycle) (M00009)
- Cytochrome bc1 complex respiratory unit (M00151)
- Cytochrome c oxidase, prokaryotes (M00155)
- F-type ATPase, prokaryotes and chloroplasts (M00157)
- Phosphate acetyltransferase-acetate kinase pathway, acetyl-CoA => acetate (M00579)
- Fatty acid biosynthesis, elongation (M00083)
- Pyruvate oxidation, pyruvate => acetyl-CoA (M00307)
- Phosphatidylethanolamine (PE) biosynthesis, PA => PS => PE (M00093)
- CAM (Crassulacean acid metabolism), light (M00169)
- Lipoic acid biosynthesis, plants and bacteria, octanoyl-ACP => dihydrolipoyl-E2/H (M00881)
- Pyrimidine deoxyribonucleotide biosynthesis, UDP => dTTP (M00938)
- PreQ1 biosynthesis, GTP => 7-Aminomethyl-7-deazaguanine (M00988)

## Related pathways
- Glycolysis / Gluconeogenesis; Citrate cycle (TCA cycle); Fructose and mannose metabolism; Fatty acid biosynthesis; Fatty acid degradation; Mycolic acid biosynthesis; Ubiquinone and other terpenoid-quinone biosynthesis; Oxidative phosphorylation; Arginine biosynthesis; Purine metabolism; Pyrimidine metabolism; Alanine, aspartate and glutamate metabolism; Glycine, serine and threonine metabolism; Monobactam biosynthesis; Cysteine and methionine metabolism; Valine, leucine and isoleucine degradation; Valine, leucine and isoleucine biosynthesis; Lysine biosynthesis; Lysine degradation; Benzoate degradation; Tryptophan metabolism; Phenylalanine, tyrosine and tryptophan biosynthesis; Taurine and hypotaurine metabolism; Selenocompound metabolism; Cyanoamino acid metabolism; D-Amino acid metabolism; Glutathione metabolism; Starch and sucrose metabolism; Amino sugar and nucleotide sugar metabolism; Streptomycin biosynthesis; Lipopolysaccharide biosynthesis; O-Antigen nucleotide sugar biosynthesis; Peptidoglycan biosynthesis; Inositol phosphate metabolism; Glycerophospholipid metabolism; Pyruvate metabolism; Glyoxylate and dicarboxylate metabolism; Propanoate metabolism; Butanoate metabolism; One carbon pool by folate; Methane metabolism; Carbon fixation by Calvin cycle; Other carbon fixation pathways; Thiamine metabolism; Riboflavin metabolism; Nicotinate and nicotinamide metabolism; Pantothenate and CoA biosynthesis; Biotin metabolism; Lipoic acid metabolism; Folate biosynthesis; Porphyrin metabolism; Terpenoid backbone biosynthesis; Pinene, camphor and geraniol degradation; Nitrogen metabolism; Caprolactam degradation; Degradation of flavonoids; Biosynthesis of various plant secondary metabolites; Biosynthesis of unsaturated fatty acids
